One subsystem of 28188.12 (emmamglass/ProbioticsAndWomensHealth), a genome-scale metabolic model of Capnocytophaga canimorsus: 36 reactions and 17 genes.
The model file names no subsystems; reactions are grouped by the subsystem or pathway that their identifiers have in BiGG, VMH, KEGG or MetaCyc, so a group may be only a fragment of its pathway.
The model names genes by KEGG entries, such as lla:L27694. These are probably homologs, not this organism's own genes.

1. (3R)-3-Hydroxypalmitoyl-[acyl-carrier-protein]:NADP+ oxidoreductase, EC 1.1.1.100, 2.3.1.85, 2.3.1.86
   NADP + R-3-hydroxypalmitoyl-acyl-carrierprotein- + 2 H+ <-> NADPH + 3-oxohexadecanoyl-acp  (cytosol)
   Genes: lla:L27694 or oaq:DZC78_07250 or ccm:Ccan_14700 or abq:ABAZ39_18285

2. 3-oxoacyl-[acyl-carrier-protein] synthase, EC 2.3.1.179, 2.3.1.180, 2.3.1.41
   Myristoyl-ACP + Malonyl-acyl-carrierprotein- <-> CO2 + 3-oxohexadecanoyl-acp + ACP  (cytosol)
   Genes: ccm:Ccan_01540 or ccm:Ccan_02760

3. 3-oxo-hexanoyl-[acyl-carrier protein] synthase, EC 2.3.1.179, 2.3.1.180, 2.3.1.41
   Malonyl-acyl-carrierprotein- + Butyryl-ACP <-> CO2 + 3-Oxohexanoyl-[acp] + ACP  (cytosol)
   Genes: ccm:Ccan_01540 or ccm:Ccan_02760

4. 3-Hydroxyhexanoyl-[Acyl-Carrier Protein] Reductase, EC 1.1.1.100, 2.3.1.85, 2.3.1.86
   D-3-Hydroxyhexanoyl-[acp] + NADP <-> 3-Oxohexanoyl-[acp] + NADPH  (cytosol)
   Genes: lla:L27694 or oaq:DZC78_07250 or ccm:Ccan_14700 or abq:ABAZ39_18285

5. 3-oxo-decanoyl-[acyl-carrier protein] synthase, EC 2.3.1.179, 2.3.1.180, 2.3.1.41
   Octanoyl-ACP + Malonyl-acyl-carrierprotein- <-> CO2 + 3-oxodecanoyl-acp + ACP  (cytosol)
   Genes: ccm:Ccan_01540 or ccm:Ccan_02760

6. (3R)-3-Hydroxydecanoyl-[acyl-carrier-protein]:NADP+ oxidoreductase, EC 1.1.1.100, 2.3.1.85, 2.3.1.86
   (R)-3-Hydroxydecanoyl-[acyl-carrier protein] + NADP <-> 3-oxodecanoyl-acp + NADPH + H+  (cytosol)
   Genes: lla:L27694 or oaq:DZC78_07250 or ccm:Ccan_14700 or abq:ABAZ39_18285

7. Beta-Ketoacyl-Acp Synthetase, EC 2.3.1.179, 2.3.1.180, 2.3.1.41
   Dodecanoyl-ACP + Malonyl-acyl-carrierprotein- <-> CO2 + 3-oxotetradecanoyl-acp + ACP  (cytosol)
   Genes: ccm:Ccan_01540 or ccm:Ccan_02760

8. 3-Oxo-Meristoyl-[Acyl-Carrier Protein] Reductase, EC 1.1.1.100, 2.3.1.85, 2.3.1.86
   HMA + NADP <-> 3-oxotetradecanoyl-acp + NADPH  (cytosol)
   Genes: lla:L27694 or oaq:DZC78_07250 or ccm:Ccan_14700 or abq:ABAZ39_18285

9. 3-oxo-octanoyl-[acyl-carrier protein] synthase, EC 2.3.1.179, 2.3.1.180, 2.3.1.41
   H+ + Hexanoyl-ACP + Malonyl-acyl-carrierprotein- <-> CO2 + 3-oxooctanoyl-acp + ACP  (cytosol)
   Genes: ccm:Ccan_01540 or ccm:Ccan_02760

10. (3R)-3-Hydroxyoctanoyl-[acyl-carrier-protein]:NADP+ oxidoreductase, EC 1.1.1.100, 2.3.1.85, 2.3.1.86
   (R)-3-Hydroxyoctanoyl-[acyl-carrier protein] + NADP <-> 3-oxooctanoyl-acp + NADPH + H+  (cytosol)
   Genes: lla:L27694 or oaq:DZC78_07250 or ccm:Ccan_14700 or abq:ABAZ39_18285

11. Acetoacetyl-[Acyl-Carrier Protein] Synthase, EC 2.3.1.179, 2.3.1.180, 2.3.1.41
   Acetyl-ACP + Malonyl-acyl-carrierprotein- <-> CO2 + Acetoacetyl-ACP + ACP  (cytosol)
   Genes: ccm:Ccan_01540 or ccm:Ccan_02760

12. (3R)-3-Hydroxybutanoyl-[acyl-carrier protein]:NADP+ oxidoreductase, EC 1.1.1.100, 2.3.1.85, 2.3.1.86
   (R)-3-Hydroxybutanoyl-[acyl-carrier protein] + NADP <-> Acetoacetyl-ACP + NADPH  (cytosol)
   Genes: lla:L27694 or oaq:DZC78_07250 or ccm:Ccan_14700 or abq:ABAZ39_18285

13. 3-oxo-dodecanoyl-[acyl-carrier protein] synthase, EC 2.3.1.179, 2.3.1.180, 2.3.1.41
   Decanoyl-ACP + Malonyl-acyl-carrierprotein- <-> CO2 + 3-oxododecanoyl-acp + ACP  (cytosol)
   Genes: ccm:Ccan_01540 or ccm:Ccan_02760

14. 3-Oxo-Dodecanoyl-[Acyl-Carrier Protein] Reductase, EC 1.1.1.100, 2.3.1.85, 2.3.1.86
   D-3-Hydroxydodecanoyl-[acp] + NADP <-> 3-oxododecanoyl-acp + NADPH  (cytosol)
   Genes: lla:L27694 or oaq:DZC78_07250 or ccm:Ccan_14700 or abq:ABAZ39_18285

15. 3-Oxoacyl-[Acyl-Carrier-Protein] Synthase Homolog, EC 2.3.1.-, 2.3.1.179, 2.3.1.41
   H+ + hexadecanoyl-acp + Malonyl-acyl-carrierprotein- <-> 3-Oxostearoyl-[acp] + CO2 + ACP  (cytosol)
   Genes: ccm:Ccan_01540 or ccm:Ccan_02760

16. FabD, EC 2.3.1.39, 2.3.1.85, 2.3.1.86
   Malonyl-CoA + H+ + ACP <-> CoA + Malonyl-acyl-carrierprotein-  (cytosol)
   Genes: ccm:Ccan_14010

17. Fatty-Acyl-Acp Hydrolase (N-C8:0), EC 3.1.2.-, 3.1.2.14
   H2O + Octanoyl-ACP <-> octanoate + H+ + ACP  (cytosol)
   Genes: caph:CGC49_06660

18. Fatty-Acyl-Acp Hydrolase (N-C10:0), EC 3.1.2.-, 3.1.2.14
   H2O + Decanoyl-ACP <-> Decanoate + H+ + ACP  (cytosol)
   Genes: caph:CGC49_06660

19. 3.1.2.21-RXN, EC 3.1.2.14
   H2O + Dodecanoyl-ACP <-> ddca + H+ + ACP  (cytosol)
   Genes: caph:CGC49_06660

20. Acetyl-Coa Acp Transacylase, EC 2.3.1.179, 2.3.1.180, 2.3.1.38
   Acetyl-CoA + ACP <-> CoA + Acetyl-ACP  (cytosol)

21. 2enoyl-acp reductase (c4:0), EC 1.3.1.9, 2.3.1.86
   Butyryl-ACP + NAD <-> But-2-enoyl-[acyl-carrier protein] + NADH + 2 H+  (cytosol)
   Genes: ccm:Ccan_18140 or ccm:Ccan_19570

22. Crotonoyl-[Acyl-Carrier-Protein] Hydratase, EC 4.2.1.58
   (R)-3-Hydroxybutanoyl-[acyl-carrier protein] <-> H2O + But-2-enoyl-[acyl-carrier protein]  (cytosol)
   Genes: ccm:Ccan_13780

23. C-acyltransferase(decarboxylating, oxoacyl- and enoyl-reducing), EC 1.3.1.9, 2.3.1.86
   Myristoyl-ACP + NAD <-> (2E)-Tetradecenoyl-[acp] + NADH + 2 H+  (cytosol)
   Genes: ccm:Ccan_18140 or ccm:Ccan_19570

24. Fatty-Acid Synthase, EC 2.3.1.85, 2.3.1.86, 4.2.1.59
   HMA <-> H2O + (2E)-Tetradecenoyl-[acp]  (cytosol)
   Genes: ccm:Ccan_13780

25. Trans Dodec-2-Enoyl-[Acp] Reductase, EC 1.3.1.9, 2.3.1.86
   Dodecanoyl-ACP + NAD <-> (2E)-Dodecenoyl-[acp] + NADH + 2 H+  (cytosol)
   Genes: ccm:Ccan_18140 or ccm:Ccan_19570

26. Fatty-Acid Synthase, EC 2.3.1.85, 2.3.1.86, 4.2.1.58
   D-3-Hydroxydodecanoyl-[acp] <-> H2O + (2E)-Dodecenoyl-[acp]  (cytosol)
   Genes: ccm:Ccan_13780

27. 2enoyl-acp reductase (c16:0), EC 1.3.1.9, 2.3.1.86
   hexadecanoyl-acp + NAD <-> (2E)-Hexadecenoyl-[acp] + NADH + H+  (cytosol)
   Genes: ccm:Ccan_18140 or ccm:Ccan_19570

28. Fatty-Acid Synthase, EC 2.3.1.85, 2.3.1.86, 4.2.1.61
   2 H+ + R-3-hydroxypalmitoyl-acyl-carrierprotein- <-> H2O + (2E)-Hexadecenoyl-[acp]  (cytosol)
   Genes: ccm:Ccan_13780

29. Trans Oct-2-Enoyl-[Acp] Reductase, EC 1.3.1.9, 2.3.1.86
   Octanoyl-ACP + NAD <-> (2E)-Octenoyl-[acp] + NADH + H+  (cytosol)
   Genes: ccm:Ccan_18140 or ccm:Ccan_19570

30. Fatty-Acid Synthase, EC 2.3.1.85, 2.3.1.86, 4.2.1.58
   (R)-3-Hydroxyoctanoyl-[acyl-carrier protein] <-> H2O + (2E)-Octenoyl-[acp]  (cytosol)
   Genes: ccm:Ccan_13780

31. 2enoyl-acp reductase (c10:0), EC 1.3.1.9, 2.3.1.86
   Decanoyl-ACP + NAD <-> (2E)-Decenoyl-[acp] + NADH + 2 H+  (cytosol)
   Genes: ccm:Ccan_18140 or ccm:Ccan_19570

32. Fatty-Acid Synthase, EC 2.3.1.85, 2.3.1.86, 4.2.1.58
   (R)-3-Hydroxydecanoyl-[acyl-carrier protein] <-> H2O + H+ + (2E)-Decenoyl-[acp]  (cytosol)
   Genes: ccm:Ccan_13780

33. Trans Hex-2-Enoyl-[Acp]-Reductase, EC 1.3.1.9, 2.3.1.86
   Hexanoyl-ACP + NAD <-> (2E)-Hexenoyl-[acp] + NADH + H+  (cytosol)
   Genes: ccm:Ccan_18140 or ccm:Ccan_19570

34. Fatty-Acid Synthase, EC 2.3.1.85, 2.3.1.86, 4.2.1.58
   D-3-Hydroxyhexanoyl-[acp] <-> H2O + (2E)-Hexenoyl-[acp]  (cytosol)
   Genes: ccm:Ccan_13780

35. Acyl-Coenzyme A Ligase, EC 6.2.1.3
   Palmitate + ATP + CoA -> Palmitoyl-CoA + PPi + AMP + H+  (cytosol)
   Genes: ccm:Ccan_20450 or ccm:Ccan_15850

36. ACCOACr, EC 6.4.1.2
   ATP + Acetyl-CoA + H2CO3 -> ADP + Phosphate + H+ + Malonyl-CoA  (cytosol)
   Genes: ccm:Ccan_02180 or ccm:Ccan_02170 or ccm:Ccan_08300 or ccm:Ccan_16620

Subsystem: Fatty acid biosynthesis